Glycolysis / Gluconeogenesis in Gardnerella vaginalis
Subsystem of 2702.505 (emmamglass/bacterialvaginosis_interactions), a genome-scale metabolic model of Gardnerella vaginalis. It holds 18 reactions and 27 genes.
The model file names no subsystems; reactions are grouped by the subsystem or pathway that their identifiers have in BiGG, VMH, KEGG or MetaCyc, so a group may be only a fragment of its pathway.
Gene identifiers with a prefix, such as gvg:HMPREF0421_20841, appear to be sequence matches in KEGG and can belong to other species.

reaction | equation | compartment | EC | gene rule | PMID
rxn38034_c: ALCOHOL-DEHYDROG-RXN | Ethanol + NAD <-> NADH + H+ + Acetaldehyde | cytosol | 1.1.1.1, 1.1.1.71 | gvg:HMPREF0421_20841 | -
rxn34240_c: (S)-Lactate:NAD+ oxidoreductase | L-Lactate + NAD <-> NADH + Pyruvate + H+ | cytosol | 1.1.1.27 | gvg:HMPREF0421_20527 or gvh:HMPREF9231_0845 | -
rxn35242_c: ATP:pyruvate 2-O-phosphotransferase | ADP + Phosphoenolpyruvate + H+ <-> ATP + Pyruvate | cytosol | 2.7.1.40 | gvh:HMPREF9231_0596 | -
rxn31361_c: pyruvate dehydrogenase E1 component alpha subunit | Pyruvate + TPP + H+ -> CO2 + 2-Hydroxyethyl-ThPP | cytosol | 1.2.4.1, 2.2.1.6, 4.1.1.1 | gvh:HMPREF9231_0674 | -
rxn38097_c: 1,6-Diphosphofructose aldolase | 1,6-di-O-phosphonato-beta-D-fructofuranose <-> Glycerone-phosphate + Glyceraldehyde3-phosphate | cytosol | 4.1.2.13 | gvg:HMPREF0421_20056 | -
rxn33035_c: Triosephosphate Isomerase | Glyceraldehyde3-phosphate <-> Glycerone-phosphate | cytosol | 5.3.1.1 | gva:HMPREF0424_0907 | -
rxn38113_c: 3-phosphoglyceraldehyde dehydrogenase | NAD + Phosphate + Glyceraldehyde3-phosphate <-> NADH + H+ + 1,3-Bisphospho-D-glycerate | cytosol | 1.2.1.12, 1.2.1.59 | gvg:HMPREF0421_21168 | -
rxn38257_c: 3-PGK | ATP + 3-Phosphoglycerate <-> 1,3-Bisphospho-D-glycerate + ADP | cytosol | 2.7.2.3 | gvg:HMPREF0421_20767 or dsd:GD606_04755 | -
rxn35234_c: 2-Phospho-D-glycerate 2,3-phosphomutase | 3-Phosphoglycerate <-> 2-Phospho-D-glycerate | cytosol | 5.4.2.1, 5.4.2.11, 5.4.2.12 | mib:UY43_C0001G0586 or bths:CNY62_11350 or gvg:HMPREF0421_20538 or bcho:BcFMB_06125 or ccz:CCALI_02366 | -
rxn37953_c: 14-3-2-protein | 2-Phospho-D-glycerate <-> H2O + Phosphoenolpyruvate | cytosol | 4.2.1.11 | gva:HMPREF0424_0662 | -
rxn33867_c: Phosphoglucomutase | Glucose-1-phosphate <-> D-glucose-6-phosphate | cytosol | 5.4.2.2, 5.4.2.5 | gvh:HMPREF9231_1168 or stur:STURON_00823 | -
rxn34220_c: Glucose-6-Phosphate Isomerase | D-glucose-6-phosphate <-> beta-D-Glucose 6-phosphate | cytosol | 5.1.3.15, 5.3.1.9 | vei:Veis_4222 or gvh:HMPREF9231_0314 | -
rxn33404_c: Glucokinase | beta-D-Glucose + ATP <-> beta-D-Glucose 6-phosphate + ADP + H+ | cytosol | 2.7.1.1, 2.7.1.2 | gvh:HMPREF9231_0053 or gvg:HMPREF0421_20897 or cazo:G3A45_06055 or pmo:Pmob_0855 or tto:Thethe_01622 | -
rxn33486_c: Glucose-6-Phosphate Isomerase | beta-D-Glucose 6-phosphate <-> D-fructose-6-phosphate | cytosol | 5.3.1.9 | vei:Veis_4222 or gvh:HMPREF9231_0314 | -
rxn15095_c: Alpha-D-Glucose-1-Phosphate Phosphohydrolase | H2O + Glucose-1-phosphate -> Phosphate + ALPHA-D-GLUCOSE | cytosol | 3.1.3.10 | gvh:HMPREF9231_1023 | -
rxn38359_c: ATP:alpha-D-glucose 6-phosphotransferase | ATP + ALPHA-D-GLUCOSE <-> 6-O-phosphonato-alpha-D-glucopyranose + ADP + H+ | cytosol | 2.7.1.1, 2.7.1.2 | gvh:HMPREF9231_0053 or gvg:HMPREF0421_20897 or cazo:G3A45_06055 or pmo:Pmob_0855 or tto:Thethe_01622 | -
rxn38399_c: RXN-6182 | 6-O-phosphonato-alpha-D-glucopyranose <-> 6-O-phosphonato-beta-D-fructofuranose | cytosol | 5.3.1.9 | vei:Veis_4222 or gvh:HMPREF9231_0314 | -
rxn34185_c: Aldose 1-epimerase | D-Glucose <-> beta-D-Glucose | cytosol | 5.1.3.3 | gvg:HMPREF0421_21170 | -